AGORA2 Salmonella enterica subsp enterica serovar Agona str 73 H 09: Steroid metabolism
Organism: Salmonella enterica subsp enterica serovar Agona str 73 H 09
4 reactions and 6 genes.

reaction | equation | compartment | EC | gene rule | PMID
CE5166OR: 3alpha,7alpha,24-trihydroxy-5beta-cholestanoyl-CoA oxidoreductase (NAD) | 25(S)-trihydroxycoprostanoyl-CoA + NAD+ <-> 3a,7a-Dihydroxy-5b-24-oxocholestanoyl-CoA + H+ + NADH | cytosol | - | SA73_RS07730 or SA73_RS25260 | -
CHEAH: cholesterol ester acylhydrolase | H2O + cholesterol ester <-> R total 2 position + cholesterol + H+ | cytosol | - | WP_000210991.1 | -
DOCTNKI: 11-Deoxycorticosterone ketol-isomerase | 11-deoxycorticosterone <-> 20-Hydroxy-3-oxopregn-4-en-21-al | cytosol | - | SA73_RS08625 or WP_000724126.1 | -
STS1: Steryl-Sulfatase | 3beta-hydroxyandrost-5-en-17-one 3-sulfate(1-) + H2O -> 3beta-hydroxyandrost-5-en-17-one + H+ + sulfate | cytosol | 3.1.6.2 | SA73_RS11585 | -